Path2Models BMID000000142679: Valine, leucine and isoleucine degradation
Organism: Desulfomonile tiedjei (strain ATCC 49306 / DSM 6799 / DCB-1)
21 reactions and 62 genes.
The model assigns no subsystems; reactions are grouped by the KEGG pathway of their KEGG reaction, so a group may be only a fragment of its pathway. Arrows are two-way because the pipeline did not curate directions.

reaction | equation | compartment | EC | gene rule | PMID
MNXR341_i: Acetyl-CoA:acetyl-CoA C-acetyltransferase | CoA + acetoacetyl-CoA(4-) ⇌ 2 acetyl-CoA(4-) | intracellular | 2.3.1.16, 2.3.1.9 | Desti_0807 or Desti_1477 or Desti_1637 or Desti_1764 or Desti_2138 or Desti_2159 or Desti_2250 or Desti_2452 or Desti_3732 or Desti_5039 or Desti_5425 or Desti_5426 or Desti_5428 | -
MNXR2984_i: (S)-3-hydroxy-3-methylglutaryl-CoA acetoacetate-lyase (acetyl-CoA-forming) | acetoacetate + acetyl-CoA(4-) ⇌ (3S)-3-hydroxy-3-methylglutaryl-CoA(5-) | intracellular | 4.1.3.4 | Desti_3304 | -
MNXR54968_i: 3-methylbutanoyl-CoA:(acceptor) 2,3-oxidoreductase | H(+) + isovaleryl-CoA + FAD ⇌ H(+) + FADH2 + 3-methylbut-2-enoyl-CoA | intracellular | 1.3.8.4, 1.3.8.7, 1.3.99.10, 1.3.99.3 | Desti_5420 | -
MNXR5605_i: 3-Hydroxyisopentyl-CoA hydro-lyase | H2O + 3-methylbut-2-enoyl-CoA ⇌ 3-hydroxyisovaleryl-CoA | intracellular | 4.2.1.17 | Desti_3010 or Desti_5016 | -
MNXR1873_i: (2S,3S)-3-Hydroxy-2-methylbutanoyl-CoA hydro-liase | H2O + 2-methylbut-2-enoyl-CoA ⇌ (2S,3S)-3-hydroxy-2-methylbutanoyl-CoA(4-) | intracellular | 4.2.1.17 | Desti_3010 or Desti_5016 | -
MNXR3604_i: (R)-Methylmalonyl-CoA CoA-carbonylmutase | succinyl-CoA(5-) ⇌ (R)-methylmalonyl-CoA(5-) | intracellular | 5.4.99.2 | Desti_1832 or Desti_1833 or Desti_2572 or Desti_2975 or Desti_4050 | -
MNXR3601_i: Methylmalonyl-CoA epimerase | (R)-methylmalonyl-CoA(5-) ⇌ (S)-methylmalonyl-CoA(5-) | intracellular | 5.1.99.1 | Desti_2972 or Desti_3852 | -
MNXR4384_i: Propanoyl-CoA:carbon-dioxide ligase (ADP-forming) | H(+) + (S)-methylmalonyl-CoA(5-) + ADP + phosphate ⇌ ATP + bicarbonate + propionyl-CoA(4-) | intracellular | 6.4.1.3 | Desti_3940 or Desti_3941 or Desti_4049 | -
MNXR3609_i: (S)-Methylmalonate semialdehyde:NAD+ oxidoreductase (CoA-propanoylating) | CoA + NAD(+) + (S)-methylmalonate semialdehyde ⇌ NADH(2-) + CO(2) + propionyl-CoA(4-) | intracellular | 1.2.1.27 | Desti_0413 or Desti_5357 | -
MNXR60447_i: R07603 | 2 H(+) + (S)-3-methyl-2-oxovalerate + Thiamine diphosphate ⇌ CO(2) + 2-Methyl-1-hydroxybutyl-TPP | intracellular | 1.2.4.4 | Desti_0240 or Desti_0755 or Desti_1340 | -
MNXR60448_i: R07604 | H(+) + [Dihydrolipoyllysine-residue (2-methylpropanoyl)transferase] S-(2-methylbutanoyl)dihydrolipoyllysine + Thiamine diphosphate ⇌ 2-Methyl-1-hydroxybutyl-TPP + Enzyme N6-(lipoyl)lysine | intracellular | 1.2.4.4 | Desti_0240 or Desti_0755 or Desti_1340 | -
MNXR60456_i: enzyme N6-(dihydrolipoyl)lysine:NAD+ oxidoreductase | H(+) + NADH(2-) + Enzyme N6-(lipoyl)lysine ⇌ dihydrolipoylprotein + NAD(+) | intracellular | 1.8.1.4 | Desti_0240 or Desti_0755 or Desti_1340 or Desti_0011 or Desti_0012 or Desti_0013 or Desti_0014 or Desti_0860 or Desti_0861 or Desti_0862 or Desti_3038 or Desti_3039 or Desti_3040 or Desti_3041 or Desti_3758 or Desti_3759 or Desti_0751 or Desti_0752 or Desti_0756 or Desti_1341 or Desti_1342 or Desti_1343 or Desti_2540 or Desti_2541 or Desti_2542 or Desti_2543 or Desti_5623 or Desti_5624 or Desti_5625 or Desti_5626 | -
MNXR59455_i: (S)-2-methylbutanoyl-CoA:enzyme N6-(dihydrolipoyl)lysine S-(2-methylbutanoyl)transferase | dihydrolipoylprotein + 2-methylbutanoyl-CoA ⇌ CoA + [Dihydrolipoyllysine-residue (2-methylpropanoyl)transferase] S-(2-methylbutanoyl)dihydrolipoyllysine | intracellular | 2.3.1.168 | Desti_0240 or Desti_0755 or Desti_1340 | -
MNXR5732_i: L-leucine:NAD+ oxidoreductase (deaminating) | H(+) + NADH(2-) + NH4(+) + 4-methyl-2-oxopentanoate ⇌ L-leucine zwitterion + H2O + NAD(+) | intracellular | 1.4.1.9 | Desti_0558 or Desti_3054 | -
MNXR31792_i: L-Leucine:2-oxoglutarate aminotransferase | 4-methyl-2-oxopentanoate + L-glutamate ⇌ L-leucine zwitterion + 2-oxoglutarate | intracellular | 2.6.1.42, 2.6.1.6, 2.6.1.67 | Desti_0558 or Desti_3054 | -
MNXR32586_i: L-Valine:2-oxoglutarate aminotransferase | 3-methyl-2-oxobutanoate + L-glutamate ⇌ L-valine zwitterion + 2-oxoglutarate | intracellular | 2.6.1.42, 2.6.1.6 | Desti_0558 or Desti_3054 | -
MNXR31743_i: L-Isoleucine:2-oxoglutarate aminotransferase | 2-oxoglutarate + L-isoleucine zwitterion ⇌ (S)-3-methyl-2-oxovalerate + L-glutamate | intracellular | 2.6.1.42, 2.6.1.67 | Desti_0558 or Desti_3054 | -
MNXR5949_i: L-Isoleucine:oxygen oxidoreductase (deaminating) | H2O + L-isoleucine zwitterion + dioxygen ⇌ NH4(+) + hydrogen peroxide + (S)-3-methyl-2-oxovalerate | intracellular | 1.4.3.2 | Desti_0558 or Desti_3054 | -
MNXR14818_i: L-Valine:NAD+ oxidoreductase(deaminating) | H(+) + NADH(2-) + NH4(+) + 3-methyl-2-oxobutanoate ⇌ L-valine zwitterion + H2O + NAD(+) | intracellular | 1.4.1.23, 1.4.1.9 | Desti_0558 or Desti_3054 | -
MNXR30457_i: L-3-amino-isobutanoate:2-oxoglutarate aminotransferase | 2-oxoglutarate + (S)-3-aminoisobutyric acid zwitterion ⇌ L-glutamate + (S)-methylmalonate semialdehyde | intracellular | 2.6.1.22 | Desti_2123 | -
MNXR32870_i: (S)-3-Hydroxyisobutyryl-CoA hydro-lyase | H2O + methacrylyl-CoA ⇌ (S)-3-hydroxyisobutyryl-CoA | intracellular | 4.2.1.17 | Desti_3010 or Desti_5016 | -